# Biosynthesis of nucleotide sugars - Pseudomonas kermanshahensis
KEGG pathway pkm01250
Organism: Pseudomonas kermanshahensis (Prokaryotes > Bacteria > other Gammaproteobacteria > Pseudomonas)
The steps and any description are KEGG's general ones. This genome's genes are matched to them by orthology.
Only part of this genome's gene assignments is listed here.
Class: Pathway map

UDP-MurNAc biosynthesis, Fru-6P => UDP-MurNAc (module M00995, complete in this genome)
Step 1: D-Fructose 6-phosphate => D-Glucosamine 6-phosphate. L-Glutamine + D-Fructose 6-phosphate <=> L-Glutamate + D-Glucosamine 6-phosphate (R00768, EC 2.6.1.16). Catalysed by glutamine---fructose-6-phosphate transaminase (isomerizing): glmS (PZ739_27750).
Step 2: D-Glucosamine 6-phosphate => alpha-D-Glucosamine 1-phosphate. alpha-D-Glucosamine 1-phosphate <=> D-Glucosamine 6-phosphate (R02060, EC 5.4.2.10). Catalysed by phosphoglucosamine mutase: glmM (PZ739_24280).
Step 3: alpha-D-Glucosamine 1-phosphate => N-Acetyl-alpha-D-glucosamine 1-phosphate. Acetyl-CoA + alpha-D-Glucosamine 1-phosphate <=> CoA + N-Acetyl-alpha-D-glucosamine 1-phosphate (R05332, EC 2.3.1.157). Catalysed by bifunctional UDP-N-acetylglucosamine pyrophosphorylase / glucosamine-1-phosphate N-acetyltransferase: glmU (PZ739_27760).
Step 4: N-Acetyl-alpha-D-glucosamine 1-phosphate => UDP-N-acetyl-alpha-D-glucosamine. UTP + N-Acetyl-alpha-D-glucosamine 1-phosphate <=> Diphosphate + UDP-N-acetyl-alpha-D-glucosamine (R00416, EC 2.7.7.23). Catalysed by bifunctional UDP-N-acetylglucosamine pyrophosphorylase / glucosamine-1-phosphate N-acetyltransferase: glmU.
Step 5: UDP-N-acetyl-alpha-D-glucosamine => UDP-N-acetyl-3-(1-carboxyvinyl)-D-glucosamine. Phosphoenolpyruvate + UDP-N-acetyl-alpha-D-glucosamine <=> UDP-N-acetyl-3-(1-carboxyvinyl)-D-glucosamine + Orthophosphate (R00660, EC 2.5.1.7). Catalysed by UDP-N-acetylglucosamine 1-carboxyvinyltransferase: murA (PZ739_04770).
Step 6: UDP-N-acetyl-3-(1-carboxyvinyl)-D-glucosamine => UDP-N-acetylmuramate. UDP-N-acetylmuramate + NAD+ <=> UDP-N-acetyl-3-(1-carboxyvinyl)-D-glucosamine + NADH + H+ (R03191, EC 1.3.1.98). Catalysed by UDP-N-acetylmuramate dehydrogenase: murB (PZ739_07425). Alternatively: UDP-N-acetylmuramate + NADP+ <=> UDP-N-acetyl-3-(1-carboxyvinyl)-D-glucosamine + NADPH + H+ (R03192, EC 1.3.1.98). Catalysed by UDP-N-acetylmuramate dehydrogenase: murB.

ADP-LDmanHep biosynthesis, sedoheptulose-7P => ADP-LDmanHep (module M00064, complete in this genome)
Step 1: Sedoheptulose 7-phosphate <=> D-glycero-beta-D-manno-Heptose 7-phosphate (R05645, EC 5.3.1.28). Catalysed by D-sedoheptulose 7-phosphate isomerase: PZ739_23270.
Step 2: D-glycero-beta-D-manno-Heptose 7-phosphate => D-glycero-beta-D-manno-Heptose 1,7-bisphosphate. ATP + D-glycero-beta-D-manno-Heptose 7-phosphate <=> ADP + D-glycero-beta-D-manno-Heptose 1,7-bisphosphate (R05646, EC 2.7.1.167). Catalysed by D-beta-D-heptose 7-phosphate kinase / D-beta-D-heptose 1-phosphate adenosyltransferase: hldE (PZ739_25350).
Step 3: D-glycero-beta-D-manno-Heptose 1,7-bisphosphate => D-glycero-beta-D-manno-Heptose 1-phosphate. D-glycero-beta-D-manno-Heptose 1,7-bisphosphate + H2O <=> D-glycero-beta-D-manno-Heptose 1-phosphate + Orthophosphate (R05647, EC 3.1.3.82). Catalysed by D-glycero-D-manno-heptose 1,7-bisphosphate phosphatase: gmhB (PZ739_00070).
Step 4: D-glycero-beta-D-manno-Heptose 1-phosphate => ADP-D-glycero-beta-D-manno-heptose. ATP + D-glycero-beta-D-manno-Heptose 1-phosphate <=> Diphosphate + ADP-D-glycero-beta-D-manno-heptose (R05644, EC 2.7.7.70). Catalysed by D-beta-D-heptose 7-phosphate kinase / D-beta-D-heptose 1-phosphate adenosyltransferase: hldE.
Step 5: ADP-D-glycero-beta-D-manno-heptose <=> ADP-L-glycero-beta-D-manno-heptose (R05176, EC 5.1.3.20). Catalysed by ADP-L-glycero-D-manno-heptose 6-epimerase: rfaD (PZ739_14340).

CMP-KDO biosynthesis, ribulose-5P => CMP-KDO (module M00063, complete in this genome)
Step 1: D-Ribulose 5-phosphate => D-Arabinose 5-phosphate. D-Arabinose 5-phosphate <=> D-Ribulose 5-phosphate (R01530, EC 5.3.1.13). Catalysed by arabinose-5-phosphate isomerase: PZ739_04735, PZ739_06895.
Step 2: D-Arabinose 5-phosphate => 3-Deoxy-D-manno-octulosonate 8-phosphate. 3-Deoxy-D-manno-octulosonate 8-phosphate + Orthophosphate <=> Phosphoenolpyruvate + D-Arabinose 5-phosphate + H2O (R03254, EC 2.5.1.55). Catalysed by 2-dehydro-3-deoxyphosphooctonate aldolase (KDO 8-P synthase): kdsA (PZ739_05755).
Step 3: 3-Deoxy-D-manno-octulosonate 8-phosphate => 3-Deoxy-D-manno-octulosonate. 3-Deoxy-D-manno-octulosonate 8-phosphate + H2O <=> 3-Deoxy-D-manno-octulosonate + Orthophosphate (R03350, EC 3.1.3.45). Catalysed by 3-deoxy-D-manno-octulosonate 8-phosphate phosphatase (KDO 8-P phosphatase): PZ739_04730.
Step 4: 3-Deoxy-D-manno-octulosonate => CMP-3-deoxy-D-manno-octulosonate. CTP + 3-Deoxy-D-manno-octulosonate <=> Diphosphate + CMP-3-deoxy-D-manno-octulosonate (R03351, EC 2.7.7.38). Catalysed by 3-deoxy-manno-octulosonate cytidylyltransferase (CMP-KDO synthetase): kdsB (PZ739_07415).

dTDP-L-Rha biosynthesis, Glc-1P => dTDP-L-Rha (module M00793, complete in this genome)
Step 1: D-Glucose 1-phosphate => dTDP-glucose. dTTP + D-Glucose 1-phosphate <=> Diphosphate + dTDP-glucose (R02328, EC 2.7.7.24). Catalysed by glucose-1-phosphate thymidylyltransferase: rfbA (PZ739_01310).
Step 2: dTDP-glucose => dTDP-4-oxo-6-deoxy-D-glucose. dTDP-glucose <=> dTDP-4-oxo-6-deoxy-D-glucose + H2O (R06513, EC 4.2.1.46). Catalysed by dTDP-glucose 4,6-dehydratase: rfbB (PZ739_01315).
Step 3: dTDP-4-oxo-6-deoxy-D-glucose <=> dTDP-4-dehydro-beta-L-rhamnose (R06514, EC 5.1.3.13). Catalysed by dTDP-4-dehydrorhamnose 3,5-epimerase: rfbC (PZ739_01305).
Step 4: dTDP-4-dehydro-beta-L-rhamnose => dTDP-L-rhamnose. dTDP-L-rhamnose + NADP+ <=> dTDP-4-dehydro-beta-L-rhamnose + NADPH + H+ (R02777, EC 1.1.1.133). Catalysed by dTDP-4-dehydrorhamnose reductase: PZ739_02620, PZ739_06795.

UDP-MurNAc biosynthesis, anhMurNAc => UDP-MurNAc (module M00996, complete in this genome)
Step 1: 1,6-Anhydro-N-acetyl-beta-muramate => N-Acetylmuramic acid 6-phosphate. ATP + 1,6-Anhydro-N-acetyl-beta-muramate + H2O <=> ADP + N-Acetylmuramic acid 6-phosphate (R12755, EC 2.7.1.170). Catalysed by anhydro-N-acetylmuramic acid kinase: PZ739_02230.
Step 2: N-Acetylmuramic acid 6-phosphate => N-Acetylmuramate. N-Acetylmuramic acid 6-phosphate + H2O <=> N-Acetylmuramate + Orthophosphate (R11785, EC 3.1.3.105). Catalysed by N-acetyl-D-muramate 6-phosphate phosphatase: mupP (PZ739_06720).
Step 3: N-Acetylmuramate => N-Acetylmuramic acid alpha-1-phosphate. N-Acetylmuramate + ATP <=> N-Acetylmuramic acid alpha-1-phosphate + ADP (R11024, EC 2.7.1.221). Catalysed by N-acetylmuramate 1-kinase: PZ739_02090.
Step 4: N-Acetylmuramic acid alpha-1-phosphate => UDP-N-acetylmuramate. N-Acetylmuramic acid alpha-1-phosphate + UTP <=> UDP-N-acetylmuramate + Diphosphate (R11025, EC 2.7.7.99). Catalysed by N-acetyl-alpha-D-muramate 1-phosphate uridylyltransferase: PZ739_02095.

UDP-Glc biosynthesis, Glc => UDP-Glc (module M00549, complete in this genome)
Step 1: alpha-D-Glucose => alpha-D-Glucose 6-phosphate. ATP + alpha-D-Glucose <=> ADP + alpha-D-Glucose 6-phosphate (R01786, EC 2.7.1.2). Catalysed by glucokinase: PZ739_05000.
Step 2: alpha-D-Glucose 6-phosphate => D-Glucose 1-phosphate. D-Glucose 1-phosphate <=> alpha-D-Glucose 6-phosphate (R00959, EC 5.4.2.2). Catalysed by phosphoglucomutase: pgm (PZ739_15830).
Step 3: D-Glucose 1-phosphate => UDP-glucose. UTP + D-Glucose 1-phosphate <=> Diphosphate + UDP-glucose (R00289, EC 2.7.7.9). Catalysed by UTP--glucose-1-phosphate uridylyltransferase: galU (PZ739_06905), galU (PZ739_18095).

UDP-QuiNAc biosynthesis, UDP-GlcNAc => UDP-QuiNAc (module M01009, complete in this genome)
Step 1: UDP-N-acetyl-alpha-D-glucosamine => UDP-2-acetamido-4-dehydro-2,6-dideoxyglucose. UDP-N-acetyl-alpha-D-glucosamine <=> UDP-2-acetamido-4-dehydro-2,6-dideoxyglucose + H2O (R10266, EC 4.2.1.135). Catalysed by UDP-N-acetylglucosamine 4,6-dehydratase: PZ739_06835.
Step 2: UDP-2-acetamido-4-dehydro-2,6-dideoxyglucose => UDP-2-acetamido-2,6-dideoxy-alpha-D-glucose. UDP-2-acetamido-4-dehydro-2,6-dideoxyglucose + NADPH + H+ <=> UDP-2-acetamido-2,6-dideoxy-alpha-D-glucose + NADP+ (R12556, EC 1.1.1.426). Catalysed by UDP-N-acetyl-alpha-D-quinovosamine dehydrogenase: PZ739_06825. Alternatively: UDP-2-acetamido-4-dehydro-2,6-dideoxyglucose + NADH + H+ <=> UDP-2-acetamido-2,6-dideoxy-alpha-D-glucose + NAD+ (R12760, EC 1.1.1.426). Catalysed by UDP-N-acetyl-alpha-D-quinovosamine dehydrogenase: PZ739_06825.

GDP-DDmanHep biosynthesis, sedoheptulose-7P => GDP-DDmanHep (module M01028, partly present)
Step 1: Sedoheptulose 7-phosphate <=> D-glycero-alpha-D-manno-Heptose 7-phosphate (R09769, EC 5.3.1.28). Catalysed by D-sedoheptulose 7-phosphate isomerase: PZ739_23270.
Step 2: D-glycero-alpha-D-manno-Heptose 7-phosphate => D-glycero-alpha-D-manno-Heptose 1,7-bisphosphate. Reaction R09770.
Step 3: D-glycero-alpha-D-manno-Heptose 1,7-bisphosphate => D-glycero-alpha-D-manno-Heptose 1-phosphate. D-glycero-alpha-D-manno-Heptose 1,7-bisphosphate + H2O <=> D-glycero-alpha-D-manno-Heptose 1-phosphate + Orthophosphate (R09771, EC 3.1.3.83). Catalysed by D-glycero-D-manno-heptose 1,7-bisphosphate phosphatase: gmhB.
Step 4: D-glycero-alpha-D-manno-Heptose 1-phosphate => GDP-D-glycero-alpha-D-manno-heptose. Reaction R09772.

GDP-Man biosynthesis, Fru-6P => GDP-Man (module M01000, partly present)
Step 1: D-Fructose 6-phosphate <=> D-Mannose 6-phosphate. D-Mannose 6-phosphate <=> D-Fructose 6-phosphate (R00772, EC 5.3.1.8). Catalysed by mannose-1-phosphate guanylyltransferase / mannose-6-phosphate isomerase: PZ739_23505.
Step 2: D-Mannose 6-phosphate => D-Mannose 1-phosphate. Reaction R01818.
Step 3: D-Mannose 1-phosphate => GDP-mannose. GTP + D-Mannose 1-phosphate <=> Diphosphate + GDP-mannose (R00885, EC 2.7.7.13). Catalysed by mannose-1-phosphate guanylyltransferase / mannose-6-phosphate isomerase: PZ739_23505.

Further reactions
  UDP-N-acetyl-alpha-D-glucosamine => UDP-2-acetamido-2,6-dideoxy-beta-L-arabino-hexos-4-ulose. UDP-N-acetyl-alpha-D-glucosamine <=> UDP-2-acetamido-2,6-dideoxy-beta-L-arabino-hexos-4-ulose + H2O (R09697, EC 4.2.1.115). Catalysed by UDP-N-acetylglucosamine 4,6-dehydratase: PZ739_06800.
  CDP-4-dehydro-6-deoxy-D-glucose => CDP-4-dehydro-3,6-dideoxy-D-glucose. CDP-4-dehydro-3,6-dideoxy-D-glucose + NAD+ + H2O <=> CDP-4-dehydro-6-deoxy-D-glucose + NADH + H+ (R03391, EC 1.17.1.1). Catalysed by CDP-4-dehydro-6-deoxyglucose reductase, E3: PZ739_26850.
  CDP-4-dehydro-6-deoxy-D-glucose => CDP-4-dehydro-3,6-dideoxy-D-glucose. CDP-4-dehydro-3,6-dideoxy-D-glucose + NADP+ + H2O <=> CDP-4-dehydro-6-deoxy-D-glucose + NADPH + H+ (R03392, EC 1.17.1.1). Catalysed by CDP-4-dehydro-6-deoxyglucose reductase, E3: PZ739_26850.
  UDP-glucose => UDP-glucuronate. UDP-glucose + H2O + 2 NAD+ <=> UDP-glucuronate + 2 NADH + 2 H+ (R00286, EC 1.1.1.22). Catalysed by UDPglucose 6-dehydrogenase: PZ739_18100.
  UDP-glucose <=> UDP-alpha-D-galactose (R00291, EC 5.1.3.2). Catalysed by UDP-glucose 4-epimerase: PZ739_02625, galE (PZ739_13510).
  GDP-mannose => GDP-D-mannuronate. GDP-mannose + H2O + 2 NAD+ <=> GDP-D-mannuronate + 2 NADH + 2 H+ (R00880, EC 1.1.1.132). Catalysed by GDP-mannose 6-dehydrogenase: PZ739_23450.
  alpha-D-Glucose 6-phosphate <=> D-Fructose 6-phosphate (R13199, EC 5.3.1.9). Catalysed by glucose-6-phosphate isomerase: pgi (PZ739_06970), pgi (PZ739_24190).
  N-Acetyl-D-glucosamine => N-Acetyl-alpha-D-glucosamine 1-phosphate. N-Acetyl-D-glucosamine + ATP <=> N-Acetyl-alpha-D-glucosamine 1-phosphate + ADP (R08968, EC 2.7.1.162, 2.7.1.-). Catalysed by N-acetylmuramate 1-kinase: PZ739_02090.

Modules complete in this genome
  CMP-KDO biosynthesis, ribulose-5P => CMP-KDO (M00063)
  ADP-LDmanHep biosynthesis, sedoheptulose-7P => ADP-LDmanHep (M00064)
  UDP-Glc biosynthesis, Glc => UDP-Glc (M00549)
  dTDP-L-Rha biosynthesis, Glc-1P => dTDP-L-Rha (M00793)
  UDP-GlcNAc biosynthesis, prokaryotes, Fru-6P => UDP-GlcNAc (M00909)
  UDP-MurNAc biosynthesis, Fru-6P => UDP-MurNAc (M00995)
  UDP-QuiNAc biosynthesis, UDP-GlcNAc => UDP-QuiNAc (M01009)
  UDP-MurNAc biosynthesis, anhMurNAc => UDP-MurNAc (M00996)
